Path2Models BMID000000140463: Chlorocyclohexane and chlorobenzene degradation
Organism: Ralstonia metallidurans (strain CH34 / ATCC 43123 / DSM 2839)
26 reactions and 31 genes.
The model assigns no subsystems; reactions are grouped by the KEGG pathway of their KEGG reaction, so a group may be only a fragment of its pathway. Arrows are two-way because the pipeline did not curate directions.

1. 4-carboxymethylenebut-2-en-4-olide lactonohydrolase (MNXR60298_i), EC 3.1.1.45
   H2O + trans-dienelactone <-> H(+) + maleylacetate  (intracellular)
   Genes: Rmet_2622 or Rmet_3321 or Rmet_3645 or MetaCyc_GJ5G_2797_MONOMER or MetaCyc_GJ5G_4043_MONOMER or MetaCyc_GJ5G_3549_MONOMER
   KEGG R06838

2. 4-Carboxymethylenebut-2-en-4-olide lactonohydrolase (MNXR10798_i), EC 3.1.1.45
   H2O + 4-carboxylatomethylenebut-2-en-4-olide <-> H(+) + maleylacetate  (intracellular)
   Genes: Rmet_2622 or Rmet_3321 or Rmet_3645 or MetaCyc_GJ5G_2797_MONOMER or MetaCyc_GJ5G_4043_MONOMER or MetaCyc_GJ5G_3549_MONOMER
   KEGG R03893

3. R05355 (MNXR13296_i), EC 1.3.1.32
   Cl(-) + maleylacetate + NAD(+) <-> NADH(2-) + 2-chloromaleylacetate  (intracellular)
   Genes: Rmet_5063
   KEGG R05355

4. R05511 (MNXR16163_i), EC 3.1.1.45
   H2O + cis-2-chloro-4-carboxylatomethylenebut-2-en-1,4-olide <-> H(+) + 2-chloromaleylacetate  (intracellular)
   Genes: Rmet_2622 or Rmet_3321 or Rmet_3645
   KEGG R05511

5. 3-oxoadipate:NAD(P)+ oxidoreductase (MNXR60300_i), EC 1.3.1.32
   H(+) + Cl(-) + 2-chloro-3-oxoadipate + 2 NAD(+) <-> 2 H(+) + 2 NADH(2-) + 2,5-dichloro-4-oxohex-2-enedioate(2-)  (intracellular)
   Genes: Rmet_5063
   KEGG R06848

6. 4-carboxymethylenebut-2-en-4-olide lactonohydrolase (MNXR60296_i), EC 3.1.1.45
   H2O + 2,5-dichloro-trans-dienelactone <-> H(+) + 2,5-dichloro-4-oxohex-2-enedioate(2-)  (intracellular)
   Genes: Rmet_2622 or Rmet_3321 or Rmet_3645
   KEGG R06835

7. R05448 (MNXR59850_i), EC 1.14.13.-
   H2O + 2,6-dichloro-p-hydroquinone + NAD(+) <-> H(+) + NADH(2-) + dioxygen + 2,6-dichlorophenol  (intracellular)
   Genes: Rmet_3854
   KEGG R05448

8. 2,4-dichloro-3-oxoadipate:NAD+ oxidoreductase (MNXR18620_i), EC 1.3.1.32
   H(+) + Cl(-) + 2 NAD(+) + 2,4-Dichloro-3-oxoadipate <-> 2 H(+) + 2 NADH(2-) + 2,3,5-trichloromaleylacetic acid  (intracellular)
   Genes: Rmet_5063
   KEGG R09137

9. 2,4-dichloro-3-oxoadipate:NADP+ oxidoreductase (MNXR18621_i), EC 1.3.1.32
   H(+) + Cl(-) + 2 NADP(+) + 2,4-Dichloro-3-oxoadipate <-> 2 H(+) + 2 NADPH + 2,3,5-trichloromaleylacetic acid  (intracellular)
   Genes: Rmet_5063
   KEGG R09138

10. 2,3,5-trichlorodienelactone lactonohydrolase (MNXR61046_i), EC 3.1.1.45
   H2O + 2,3,5-Trichlorodienelactone <-> H(+) + 2,3,5-trichloromaleylacetic acid  (intracellular)
   Genes: Rmet_2622 or Rmet_3321 or Rmet_3645
   KEGG R09136

11. phenol hydroxylase (MNXR61323_i), EC 1.14.13.-
   H2O + phenol + NAD(+) <-> H(+) + NADH(2-) + benzene + dioxygen  (intracellular)
   Genes: Rmet_1326 or Rmet_1327 or Rmet_1328 or Rmet_1329 or Rmet_1330 or Rmet_1331 or Rmet_1782 or Rmet_1783 or Rmet_1784 or Rmet_1785 or Rmet_1786 or Rmet_1787
   KEGG R10042

12. phenol hydroxylase (MNXR11626_i), EC 1.14.13.-, 1.14.13.29, 1.14.13.7
   H(+) + NADH(2-) + phenol + dioxygen <-> catechol + H2O + NAD(+)  (intracellular)
   Genes: Rmet_1326 or Rmet_1327 or Rmet_1328 or Rmet_1329 or Rmet_1330 or Rmet_1331 or Rmet_1782 or Rmet_1783 or Rmet_1784 or Rmet_1785 or Rmet_1786 or Rmet_1787
   KEGG R10043

13. R05449 (MNXR59851_i), EC 1.14.13.-
   H2O + 2,6-dichloro-p-hydroquinone + Cl(-) + 2 NAD(+) <-> H(+) + 2 NADH(2-) + dioxygen + 2,4,6-trichlorophenol  (intracellular)
   Genes: Rmet_3854
   KEGG R05449

14. R05418 (MNXR59845_i), EC 1.14.13.-
   H2O + glyoxylate + NAD(+) + 2,4,5-trichlorophenol <-> NADH(2-) + dioxygen + (2,4,5-trichlorophenoxy)acetate  (intracellular)
   Genes: MetaCyc_GJ5G_5359_MONOMER
   KEGG R05418

15. 1,2,4-trihydroxybenzene:NAD oxidoreductase (MNXR6990_i), EC 1.6.5.7
   H(+) + benzene-1,2,4-triol + NAD(+) <-> 2 H(+) + NADH(2-) + 2-hydroxy-1,4-benzoquinone  (intracellular)
   KEGG R05399

16. 5-Chloro-1,2,4-trihydroxybenzene chloride-lyase (MNXR16059_i), EC 4.5.1.-
   2 H(+) + 2-hydroxy-1,4-benzoquinone + Cl(-) <-> H(+) + 5-chlorohydroxyquinol  (intracellular)
   KEGG R05388

17. R06851 (MNXR16938_i), EC 1.14.13.-
   H2O + NADP(+) + benzene-1,2,4-triol <-> H(+) + hydroquinone + dioxygen + NADPH  (intracellular)
   Genes: Rmet_3854
   KEGG R06851

18. catechol:oxygen 1,2-oxidoreductase (MNXR16933_i), EC 1.13.11.1
   2 H(+) + 2-chloro-cis,cis-muconate(2-) <-> 3-chlorocatechol + dioxygen  (intracellular)
   Genes: Rmet_1781 or Rmet_4881 or Rmet_5062
   KEGG R06839

19. catechol:oxygen 1,2-oxidoreductase (MNXR60295_i), EC 1.13.11.1
   H(+) + 2,3,5-trichloro-cis,cis-muconate(2-) <-> dioxygen + 3,4,6-trichlorocatechol  (intracellular)
   Genes: Rmet_1781 or Rmet_4881 or Rmet_5062
   KEGG R06833

20. R05406 (MNXR41879_i), EC 1.13.11.2
   H(+) + 5-Chloro-2-hydroxymuconic semialdehyde <-> 4-chlorocatechol + dioxygen  (intracellular)
   Genes: Rmet_1324
   KEGG R05406

21. R04258 (MNXR15616_i), EC 1.13.11.1
   2 H(+) + 3-chloro-cis,cis-muconate(2-) <-> 4-chlorocatechol + dioxygen  (intracellular)
   Genes: Rmet_1781 or Rmet_4881 or Rmet_5062
   KEGG R04258

22. tetrachlorocatechol:oxygen 1,2-oxidoreductase (MNXR61044_i), EC 1.13.11.1
   H(+) + tetrachloro-cis,cis-muconate(2-) <-> dioxygen + tetrachlorocatechol  (intracellular)
   Genes: Rmet_1781 or Rmet_4881 or Rmet_5062
   KEGG R09134

23. Benzene-1,2,4-triol:oxygen 1,2-oxidoreductase (decyclizing) (MNXR7543_i), EC 1.13.11.37
   2 H(+) + maleylacetate <-> dioxygen + benzene-1,2,4-triol  (intracellular)
   Genes: MetaCyc_GJ5G_5552_MONOMER
   KEGG R03891, R04061

24. R05390 (MNXR16060_i), EC 5.5.1.1
   H(+) + 3-chloro-cis,cis-muconate(2-) <-> CO(2) + Cl(-) + protoanemonin  (intracellular)
   Genes: Rmet_4878
   KEGG R05390

25. Protoanemonin lactonohydrolase (MNXR41907_i), EC 3.1.1.45
   H2O + protoanemonin <-> H(+) + cis-Acetylacrylate  (intracellular)
   Genes: Rmet_2622 or Rmet_3321 or Rmet_3645
   KEGG R05510

26. Chloroacetic acid halidohydrolase (MNXR9912_i), EC 3.8.1.10, 3.8.1.2, 3.8.1.3, 3.8.1.9
   H(+) + glycolate + Cl(-) <-> chloroacetate + H2O  (intracellular)
   Genes: Rmet_0129 or Rmet_0202 or Rmet_1389 or MetaCyc_GJ5G_6318_MONOMER
   KEGG R05287

Genes: Rmet_3854, Rmet_2622, Rmet_3321, Rmet_3645, MetaCyc_GJ5G_2797_MONOMER, MetaCyc_GJ5G_4043_MONOMER, MetaCyc_GJ5G_3549_MONOMER, Rmet_1781, Rmet_4881, Rmet_5062, Rmet_0129, Rmet_0202, Rmet_1389, MetaCyc_GJ5G_6318_MONOMER, Rmet_5063, Rmet_1324, Rmet_4878, Rmet_1326, Rmet_1327, Rmet_1328, Rmet_1329, Rmet_1330, Rmet_1331, Rmet_1782, Rmet_1783, Rmet_1784, Rmet_1785, Rmet_1786, Rmet_1787, MetaCyc_GJ5G_5359_MONOMER, MetaCyc_GJ5G_5552_MONOMER